One subsystem of Phenylobacterium-zucineum (paromita98/RECONSTRUCTION-OF-GENOME-SCALE-METABOLIC-MODEL), a genome-scale metabolic model of Phenylobacterium zucineum: 9 reactions and 3 genes.

- H2O + L-Arginine -> Ornithine + Urea in the cytosol. L-Arginine amidinohydrolase (EC 3.5.3.1), no gene assigned.
- 2-Oxoglutarate + Ornithine <-> L-Glutamate + L-Glutamate5-semialdehyde in the cytosol. L-Ornithine:2-oxo-acid aminotransferase (EC 2.6.1.13), encoded by NC_011144_1_3362538_3361387 or NC_011144_1_3536995_3538185.
- L-Glutamate5-semialdehyde -> H+ + H2O + 1-Pyrroline-5-carboxylate in the cytosol. L-glutamate 5-semialdehyde dehydratase (spontaneous), no gene assigned.
- 2 H+ + NADH + 1-Pyrroline-5-carboxylate -> NAD + L-Proline in the cytosol. L-Proline:NAD+ 5-oxidoreductase (EC 1.5.1.2), no gene assigned.
- L-Proline + Ubiquinone-8 -> H+ + 1-Pyrroline-5-carboxylate + Ubiquinol-8 in the cytosol. proline oxidase (EC 1.5.5.2), encoded by NC_011144_1_338155_341175.
- 2 H+ + NADPH + 1-Pyrroline-5-carboxylate -> NADP + L-Proline in the cytosol. L-Proline:NADP+ 5-oxidoreductase (EC 1.5.1.2), no gene assigned.
- 2-Oxoglutarate + Ornithine -> H+ + H2O + L-Glutamate + 3,4-Dihydro-2H-Pyrrole-2-carboxylate in the cytosol. L-ornithine:2-oxoglutarate aminotransferase (EC 2.6.1.13), encoded by NC_011144_1_3362538_3361387 or NC_011144_1_3536995_3538185.
- NAD + trans-4-Hydroxy-L-proline -> 2 H+ + NADH + 3-Hydroxy-L-1-pyrroline-5-carboxylate in the cytosol. trans-4-Hydroxy-L-proline:NAD+ 5-oxidoreductase (EC 1.5.1.2), no gene assigned.
- NADP + trans-4-Hydroxy-L-proline -> 2 H+ + NADPH + 3-Hydroxy-L-1-pyrroline-5-carboxylate in the cytosol. trans-4-Hydroxy-L-proline:NADP+ 5-oxidoreductase (EC 1.5.1.2), no gene assigned.

Subsystem: L-arginine degradation VI (arginase 2 pathway)